Pathway: O-Antigen nucleotide sugar biosynthesis - Azotobacter vinelandii CA6
KEGG pathway avd00541
Organism: Azotobacter vinelandii CA6 (Prokaryotes > Bacteria > other Gammaproteobacteria > Azotobacter)
The steps and any description are KEGG's general ones. This genome's genes are matched to them by orthology.
Class: Metabolism > Glycan biosynthesis and metabolism

dTDP-L-Rha biosynthesis, Glc-1P => dTDP-L-Rha (module M00793, complete in this genome):
1. D-Glucose 1-phosphate => dTDP-glucose. dTTP + D-Glucose 1-phosphate <=> Diphosphate + dTDP-glucose (R02328, EC 2.7.7.24). Catalysed by glucose-1-phosphate thymidylyltransferase: rfbA (AvCA6_15940).
2. dTDP-glucose => dTDP-4-oxo-6-deoxy-D-glucose. dTDP-glucose <=> dTDP-4-oxo-6-deoxy-D-glucose + H2O (R06513, EC 4.2.1.46). Catalysed by dTDP-glucose 4,6-dehydratase: rfbB (AvCA6_15920).
3. dTDP-4-oxo-6-deoxy-D-glucose <=> dTDP-4-dehydro-beta-L-rhamnose (R06514, EC 5.1.3.13). Catalysed by dTDP-4-dehydrorhamnose 3,5-epimerase: rfbC (AvCA6_15950), rfbC2 (AvCA6_27760).
4. dTDP-4-dehydro-beta-L-rhamnose => dTDP-L-rhamnose. dTDP-L-rhamnose + NADP+ <=> dTDP-4-dehydro-beta-L-rhamnose + NADPH + H+ (R02777, EC 1.1.1.133). Catalysed by dTDP-4-dehydrorhamnose reductase: AvCA6_06570, rfbD (AvCA6_15930).

UDP-GalNAcA biosynthesis, UDP-GlcNAc => UDP-GalNAcA (module M01036, complete in this genome):
1. UDP-N-acetyl-alpha-D-glucosamine => UDP-N-acetyl-2-amino-2-deoxy-D-glucuronate. UDP-N-acetyl-alpha-D-glucosamine + 2 NAD+ + H2O <=> UDP-N-acetyl-2-amino-2-deoxy-D-glucuronate + 2 NADH + 2 H+ (R00421, EC 1.1.1.136). Catalysed by UDP-N-acetyl-D-glucosamine/UDP-N-acetyl-D-galactosamine dehydrogenase: wbpO (AvCA6_29910).
2. UDP-N-acetyl-2-amino-2-deoxy-D-glucuronate <=> UDP-N-acetyl-D-galactosaminuronic acid (R08706, EC 5.1.3.45). Catalysed by UDP-N-acetylglucosamine/UDP-N-acetyl-alpha-D-glucosaminouronate 4-epimerase: wbpP (AvCA6_29920).
3. From the substrate of step 1: UDP-N-acetyl-alpha-D-glucosamine <=> UDP-N-acetyl-D-galactosamine (R00418, EC 5.1.3.7). Catalysed by UDP-N-acetylglucosamine/UDP-N-acetyl-alpha-D-glucosaminouronate 4-epimerase: wbpP.
4. UDP-N-acetyl-D-galactosamine => UDP-N-acetyl-D-galactosaminuronic acid. UDP-N-acetyl-D-galactosamine + 2 NAD+ + H2O <=> UDP-N-acetyl-D-galactosaminuronic acid + 2 NADH + 2 H+ (R06894, EC 1.1.1.-). Catalysed by UDP-N-acetyl-D-glucosamine/UDP-N-acetyl-D-galactosamine dehydrogenase: wbpO.

CDP-Abe biosynthesis, Glc-1P => CDP-Abe (module M01030, partly present):
1. D-Glucose 1-phosphate <=> CDP-glucose. CTP + D-Glucose 1-phosphate <=> Diphosphate + CDP-glucose (R00956, EC 2.7.7.33). Catalysed by glucose-1-phosphate cytidylyltransferase: rfbF (AvCA6_27780).
2. CDP-glucose => CDP-4-dehydro-6-deoxy-D-glucose. CDP-glucose <=> CDP-4-dehydro-6-deoxy-D-glucose + H2O (R02426, EC 4.2.1.45). Catalysed by CDP-glucose 4,6-dehydratase: rfbG (AvCA6_27770).
3. CDP-4-dehydro-6-deoxy-D-glucose => CDP-4-dehydro-3,6-dideoxy-D-glucose. CDP-4-dehydro-3,6-dideoxy-D-glucose + NAD+ + H2O <=> CDP-4-dehydro-6-deoxy-D-glucose + NADH + H+ (R03391, EC 1.17.1.1). Catalysed by CDP-4-dehydro-6-deoxyglucose reductase, E3: AvCA6_42100, AvCA6_47390. Alternatively: CDP-4-dehydro-3,6-dideoxy-D-glucose + NADP+ + H2O <=> CDP-4-dehydro-6-deoxy-D-glucose + NADPH + H+ (R03392, EC 1.17.1.1). Catalysed by CDP-4-dehydro-6-deoxyglucose reductase, E3: AvCA6_42100, AvCA6_47390.
4. CDP-4-dehydro-3,6-dideoxy-D-glucose => CDP-abequose. Reaction R08711. No gene is listed for this step.

Further reactions:
* UDP-N-acetyl-alpha-D-glucosamine => UDP-2-acetamido-4-dehydro-2,6-dideoxyglucose. UDP-N-acetyl-alpha-D-glucosamine <=> UDP-2-acetamido-4-dehydro-2,6-dideoxyglucose + H2O (R10266, EC 4.2.1.135). Catalysed by UDP-N-acetylglucosamine 4,6-dehydratase: AvCA6_30080.
* UDP-glucose => UDP-glucuronate. UDP-glucose + H2O + 2 NAD+ <=> UDP-glucuronate + 2 NADH + 2 H+ (R00286, EC 1.1.1.22). Catalysed by UDPglucose 6-dehydrogenase: AvCA6_12150, AvCA6_29960, AvCA6_27790.
* D-Mannose 1-phosphate <=> GDP-mannose. GTP + D-Mannose 1-phosphate <=> Diphosphate + GDP-mannose (R00885, EC 2.7.7.13). Catalysed by mannose-1-phosphate guanylyltransferase / mannose-6-phosphate isomerase: algA (AvCA6_10860).
* D-Glucose 1-phosphate <=> UDP-glucose. UTP + D-Glucose 1-phosphate <=> Diphosphate + UDP-glucose (R00289, EC 2.7.7.9). Catalysed by UTP--glucose-1-phosphate uridylyltransferase: galU (AvCA6_24990).
* N-Acetyl-alpha-D-glucosamine 1-phosphate => UDP-N-acetyl-alpha-D-glucosamine. UTP + N-Acetyl-alpha-D-glucosamine 1-phosphate <=> Diphosphate + UDP-N-acetyl-alpha-D-glucosamine (R00416, EC 2.7.7.23). Catalysed by bifunctional UDP-N-acetylglucosamine pyrophosphorylase / glucosamine-1-phosphate N-acetyltransferase: glmU (AvCA6_51920), AvCA6_51490.

Other genes on the map:
* AvCA6_06580: NAD-dependent epimerase/dehydratase [K01784; EC 5.1.3.2]
* galE (AvCA6_44740): UDP-glucose 4-epimerase [K01784; EC 5.1.3.2]
* AvCA6_05410: NAD-dependent epimerase/dehydratase [K08679; EC 5.1.3.6]

Modules complete in this genome:
* CMP-KDO biosynthesis, ribulose-5P => CMP-KDO (M00063)
* dTDP-L-Rha biosynthesis, Glc-1P => dTDP-L-Rha (M00793)
* UDP-GalNAcA biosynthesis, UDP-GlcNAc => UDP-GalNAcA (M01036)
